One subsystem of AGORA2 Haemophilus influenzae 10810, a genome-scale metabolic model of Haemophilus influenzae 10810, version 2.01: 4 reactions and 4 genes.
Reactions are grouped by the subsystem they have in other AGORA2 strains.

- D-Glutamate <-> L-glutamate in the cytoplasm. glutamate racemase (EC 5.1.1.3), encoded by 862964.3.1995.peg.
- 2-Oxoglutarate + L-alanine <-> L-glutamate + Pyruvate in the cytoplasm. L-Alanine Transaminase (EC 2.6.1.2), encoded by 862964.3.415.peg.
- ATP + L-glutamate + Ammonium -> ADP + L-glutamine + proton + hydrogenphosphate in the cytoplasm. Glutamine Synthetase (EC 6.3.1.2), encoded by 862964.3.1039_18.peg.
- L-glutamate + Water + Nicotinamide adenine dinucleotide phosphate <-> 2-Oxoglutarate + proton + Nicotinamide adenine dinucleotide phosphate - reduced + Ammonium in the cytoplasm. glutamate dehydrogenase (NADP) (EC 1.4.1.4), encoded by 862964.3.247_8.peg.

Subsystem: Glutamate metabolism